One subsystem of iEcSMS35_1347 (pascalaldo/bigg_models_data), a genome-scale metabolic model of an organism or community that the file does not name: 141 reactions and 79 genes.
The model file names no subsystems; reactions are grouped by the subsystem or pathway that their identifiers have in BiGG, VMH, KEGG or MetaCyc, so a group may be only a fragment of its pathway.

1. 2',3'-cyclic-nucleotide phosphodiesterase (UMP) (periplasm), EC 3.1.4.16
   2',3'-Cyclic UMP + H2O => 3'-UMP + H+  (periplasm)
   Genes: EcSMS35_4692

2. 3'-nucleotidase (UMP) (periplasm), EC 3.1.3.6
   3'-UMP + H2O => Phosphate + Uridine  (periplasm)
   Genes: EcSMS35_4692

3. 2',3'-cyclic-nucleotide phosphodiesterase (CMP) (periplasm), EC 3.1.4.16
   2',3'-Cyclic CMP + H2O => 3'-cmp + H+  (periplasm)
   Genes: EcSMS35_4692

4. 3'-nucleotidase (CMP) (periplasm), EC 3.1.3.6
   3'-cmp + H2O => Cytidine + Phosphate  (periplasm)
   Genes: EcSMS35_4692

5. 2',3'-cyclic-nucleotide phosphodiesterase (AMP) (periplasm), EC 3.1.4.16
   2',3'-Cyclic AMP + H2O => 3'-AMP + H+  (periplasm)
   Genes: EcSMS35_4692

6. 3'-nucleotidase (AMP) (periplasm), EC 3.1.3.6
   3'-AMP + H2O => Adenosine + Phosphate  (periplasm)
   Genes: EcSMS35_4692

7. 2',3'-cyclic-nucleotide phosphodiesterase (GMP) (periplasm), EC 3.1.4.16
   2',3'-Cyclic GMP + H2O => 3'-GMP + H+  (periplasm)
   Genes: EcSMS35_4692

8. 3'-nucleotidase (GMP) (periplasm), EC 3.1.3.6
   3'-GMP + H2O => Guanosine + Phosphate  (periplasm)
   Genes: EcSMS35_4692

9. adenylate kinase, EC 2.7.4.3
   AMP + ATP <=> 2 ADP  (cytosol)
   Genes: EcSMS35_0518

10. adentylate kinase (GTP), EC 2.7.4.10, 2.7.4.4
   AMP + GTP <=> ADP + GDP  (cytosol)
   Genes: EcSMS35_0518

11. adenylate cyclase, EC 4.6.1.1
   ATP => cAMP + Diphosphate  (cytosol)
   Genes: EcSMS35_4171

12. 3',5'-cyclic-nucleotide phosphodiesterase, EC 3.1.4.17, 3.1.4.53
   cAMP + H2O => AMP + H+  (cytosol)
   Genes: EcSMS35_1684

13. ADPribose diphosphatase, EC 3.6.1.13
   ADPribose + H2O => AMP + 2 H+ + alpha-D-Ribose 5-phosphate  (cytosol)
   Genes: EcSMS35_3674 or EcSMS35_3329

14. AMP nucleosidase, EC 3.2.2.4
   AMP + H2O => Adenine + alpha-D-Ribose 5-phosphate  (cytosol)
   Genes: EcSMS35_1143

15. adenine deaminase, EC 3.5.4.2
   Adenine + H2O + H+ => Hypoxanthine + Ammonium  (cytosol)
   Genes: EcSMS35_4030

16. hypoxanthine dehydrogenase, EC 1.17.1.4
   H2O + Hypoxanthine + NAD+ => H+ + NADH + Xanthine  (cytosol)
   Genes: EcSMS35_2999 and EcSMS35_3000 and EcSMS35_3001

17. purine-nucleoside phosphorylase (Xanthosine), EC 2.4.2.-, 2.4.2.1
   Phosphate + Xanthosine <=> alpha-D-Ribose 1-phosphate + Xanthine  (cytosol)
   Genes: EcSMS35_2561

18. purine-nucleoside phosphorylase (Adenosine), EC 2.4.2.1
   Adenosine + Phosphate <=> Adenine + alpha-D-Ribose 1-phosphate  (cytosol)
   Genes: EcSMS35_4933

19. adenine phosphoribosyltransferase, EC 2.4.2.7, 2.4.2.8
   Adenine + 5-Phospho-alpha-D-ribose 1-diphosphate => AMP + Diphosphate  (cytosol)
   Genes: EcSMS35_0512

20. purine-nucleoside phosphorylase (Deoxyadenosine), EC 2.4.2.1
   Deoxyadenosine + Phosphate <=> 2-Deoxy-D-ribose 1-phosphate + Adenine  (cytosol)
   Genes: EcSMS35_4933

21. deoxyuridine phosphorylase, EC 2.4.2.1, 2.4.2.2, 2.4.2.3
   Deoxyuridine + Phosphate <=> 2-Deoxy-D-ribose 1-phosphate + Uracil  (cytosol)
   Genes: EcSMS35_4931 or EcSMS35_4933

22. purine-nucleoside phosphorylase (Deoxyguanosine), EC 2.4.2.1, 2.4.2.4
   Deoxyguanosine + Phosphate <=> 2-Deoxy-D-ribose 1-phosphate + Guanine  (cytosol)
   Genes: EcSMS35_2561 or EcSMS35_4933

23. purine-nucleoside phosphorylase (Deoxyinosine), EC 2.4.2.1, 2.4.2.4
   Deoxyinosine + Phosphate <=> 2-Deoxy-D-ribose 1-phosphate + Hypoxanthine  (cytosol)
   Genes: EcSMS35_2561 or EcSMS35_4933

24. thymidine phosphorylase, EC 2.4.2.2, 2.4.2.4
   Phosphate + Thymidine <=> 2-Deoxy-D-ribose 1-phosphate + Thymine  (cytosol)
   Genes: EcSMS35_4931

25. hypoxanthine phosphoribosyltransferase (Hypoxanthine), EC 2.4.2.8
   Hypoxanthine + 5-Phospho-alpha-D-ribose 1-diphosphate => IMP + Diphosphate  (cytosol)
   Genes: EcSMS35_0292 or EcSMS35_0135

26. 5'-nucleotidase (IMP), EC 3.1.3.5, 3.1.3.99
   H2O + IMP => Inosine + Phosphate  (cytosol)
   Genes: EcSMS35_2869

27. Inosine hydrolase, EC 3.2.2.1, 3.2.2.2, 3.2.2.8
   H2O + Inosine => Hypoxanthine + D-Ribose  (cytosol)
   Genes: EcSMS35_0028

28. purine-nucleoside phosphorylase (Inosine), EC 2.4.2.1, 2.4.2.15
   Inosine + Phosphate <=> Hypoxanthine + alpha-D-Ribose 1-phosphate  (cytosol)
   Genes: EcSMS35_2561 or EcSMS35_4933

29. purine-nucleoside phosphorylase (Guanosine), EC 2.4.2.1, 2.4.2.15
   Guanosine + Phosphate <=> Guanine + alpha-D-Ribose 1-phosphate  (cytosol)
   Genes: EcSMS35_2561 or EcSMS35_4933

30. guanine deaminase, EC 3.5.4.3
   Guanine + H2O + H+ => Ammonium + Xanthine  (cytosol)
   Genes: EcSMS35_3016

31. xanthine dehydrogenase, EC 1.17.1.4
   H2O + NAD+ + Xanthine => H+ + NADH + Urate  (cytosol)
   Genes: EcSMS35_2999 and EcSMS35_3000 and EcSMS35_3001

32. xanthine phosphoribosyltransferase, EC 2.4.2.22, 2.4.2.8
   5-Phospho-alpha-D-ribose 1-diphosphate + Xanthine => Diphosphate + Xanthosine 5'-phosphate  (cytosol)
   Genes: EcSMS35_0292

33. 5'-nucleotidase (XMP), EC 3.1.3.5
   H2O + Xanthosine 5'-phosphate => Phosphate + Xanthosine  (cytosol)
   Genes: EcSMS35_2869

34. Xanthosine hydrolase, EC 3.2.2.1
   H2O + Xanthosine => D-Ribose + Xanthine  (cytosol)
   Genes: EcSMS35_0028

35. guanine phosphoribosyltransferase, EC 2.4.2.22, 2.4.2.7, 2.4.2.8
   Guanine + 5-Phospho-alpha-D-ribose 1-diphosphate => GMP + Diphosphate  (cytosol)
   Genes: EcSMS35_0292 or EcSMS35_0135

36. guanylate kinase (GMP:ATP), EC 2.7.4.8
   ATP + GMP <=> ADP + GDP  (cytosol)
   Genes: EcSMS35_3983

37. 5'-nucleotidase (GMP), EC 3.1.3.5
   GMP + H2O => Guanosine + Phosphate  (cytosol)
   Genes: EcSMS35_2869

38. guanosine kinase, EC 2.7.1.73
   ATP + Guanosine => ADP + GMP + H+  (cytosol)
   Genes: EcSMS35_0521

39. pyrimidine-nucleoside phosphorylase (uracil), EC 2.4.2.2, 2.4.2.3
   Phosphate + Uridine <=> alpha-D-Ribose 1-phosphate + Uracil  (cytosol)
   Genes: EcSMS35_4208

40. dihydrouracil dehydrogenase (NAD), EC 1.3.1.1
   5,6-dihydrouracil + NAD+ <=> H+ + NADH + Uracil  (cytosol)
   Genes: EcSMS35_2294 and EcSMS35_2293

41. pyrimidine oxygenase
   H+ + NADH + O2 + Uracil => NAD+ + Ureidoacrylate peracid  (cytosol)
   Genes: EcSMS35_2113 and EcSMS35_2118

42. peroxyureidoacrylate hydrolase, EC 3.5.1.110
   H2O + Ureidoacrylate peracid => Carbamate + H+ + Peroxyaminoacrylate  (cytosol)
   Genes: EcSMS35_2114

43. carbamate deaminase, EC 3.5.1.110, 4.2.1.104
   Carbamate + 2 H+ => CO2 + Ammonium  (cytosol)
   Genes: none (spontaneous)

44. peroxyaminoacrylate reductase
   NADH + Peroxyaminoacrylate => 3-Aminoacrylate + H2O + NAD+  (cytosol)
   Genes: EcSMS35_2115

45. 3-aminoacrylate hydrolase, EC 3.5.1.-
   3-Aminoacrylate + H2O + H+ => Malonate semialdehyde + Ammonium  (cytosol)
   Genes: EcSMS35_2116

46. malonic semialdehyde reductase, EC 1.1.1.-, 1.1.1.298
   H+ + Malonate semialdehyde + NADPH => 3-Hydroxypropanoate + NADP+  (cytosol)
   Genes: EcSMS35_2117 or EcSMS35_1626

47. uracil phosphoribosyltransferase, EC 2.4.2.9
   5-Phospho-alpha-D-ribose 1-diphosphate + Uracil => Diphosphate + UMP  (cytosol)
   Genes: EcSMS35_2645

48. 5'-nucleotidase (UMP), EC 3.1.3.5
   H2O + UMP => Phosphate + Uridine  (cytosol)
   Genes: EcSMS35_2869 or EcSMS35_4921

49. uridine kinase (GTP:Uridine), EC 2.7.1.48
   GTP + Uridine => GDP + H+ + UMP  (cytosol)
   Genes: EcSMS35_0994

50. UMP kinase, EC 2.7.4.14, 2.7.4.22, 2.7.4.4
   ATP + UMP <=> ADP + UDP  (cytosol)
   Genes: EcSMS35_2210 or EcSMS35_0182

51. insosine kinase, EC 2.7.1.73
   ATP + Inosine => ADP + H+ + IMP  (cytosol)
   Genes: EcSMS35_0521

52. Ap4A synthetase, EC 2.7.7
   2 ATP + H+ => P1,P4-Bis(5'-adenosyl) tetraphosphate + Diphosphate  (cytosol)
   Genes: EcSMS35_3023

53. Ap4A hydrolase, EC 3.6.1.41
   P1,P4-Bis(5'-adenosyl) tetraphosphate + H2O => 2 ADP + 2 H+  (cytosol)
   Genes: EcSMS35_0053

54. Ap5A hydrolase, EC 3.6.1.61
   P1,P5-Bis(5'-adenosyl) pentaphosphate + H2O => ADP + ATP + 2 H+  (cytosol)
   Genes: EcSMS35_0053

55. ATP amine hydrolysis (spontaneous), EC 3.5.4.17, 3.5.4.18
   ATP + H2O + H+ => ITP + Ammonium  (cytosol)
   Genes: none (spontaneous)

56. adentylate kinase (ITP)
   AMP + ITP <=> ADP + IDP  (cytosol)
   Genes: EcSMS35_0518

57. nucleoside-triphosphatase (ITP), EC 3.6.1, 3.6.1.5
   H2O + ITP => H+ + IDP + Phosphate  (cytosol)
   Genes: EcSMS35_4632 or EcSMS35_4944

58. Nucleoside triphosphate pyrophosphorylase (itp), EC 3.6.1.-, 3.6.1.8, 3.6.1.9
   H2O + ITP => H+ + IMP + Diphosphate  (cytosol)
   Genes: EcSMS35_3096

59. CMP nucleosidase, EC 3.2.2.10
   CMP + H2O => Cytosine + alpha-D-Ribose 5-phosphate  (cytosol)

60. Cytosine deaminase, EC 3.5.4.1
   Cytosine + H2O + H+ => Ammonium + Uracil  (cytosol)
   Genes: EcSMS35_0368

61. cytidylate kinase (CMP), EC 2.7.4.14, 2.7.4.25
   ATP + CMP <=> ADP + CDP  (cytosol)
   Genes: EcSMS35_2210

62. nucleoside-diphosphate kinase (ATP:CDP), EC 2.7.4.6
   ATP + CDP <=> ADP + CTP  (cytosol)
   Genes: EcSMS35_2670 or EcSMS35_0518

63. nucleoside-triphosphatase (CTP), EC 3.6.1.15, 3.6.1.5
   CTP + H2O => CDP + H+ + Phosphate  (cytosol)
   Genes: EcSMS35_4632

64. ribonucleoside-diphosphate reductase (CDP), EC 1.17.4.1
   CDP + Reduced thioredoxin => dCDP + H2O + Oxidized thioredoxin  (cytosol)
   Genes: ((EcSMS35_2385 and EcSMS35_2386) and EcSMS35_4145) or ((EcSMS35_2385 and EcSMS35_2386) and EcSMS35_2735)

65. cytidylate kinase (dCMP), EC 2.7.4.13, 2.7.4.14, 2.7.4.25
   ATP + dCMP <=> ADP + dCDP  (cytosol)
   Genes: EcSMS35_2210

66. nucleoside-diphosphate kinase (ATP:dCDP), EC 2.7.4.6
   ATP + dCDP <=> ADP + dCTP  (cytosol)
   Genes: EcSMS35_0518 or EcSMS35_2670

67. dCTP deaminase, EC 3.5.4.13
   dCTP + H2O + H+ => dUTP + Ammonium  (cytosol)
   Genes: EcSMS35_0995

68. dUTP diphosphatase, EC 3.6.1.-, 3.6.1.23, 3.6.1.9
   dUTP + H2O => dUMP + H+ + Diphosphate  (cytosol)
   Genes: EcSMS35_3975 or EcSMS35_2405

69. 5'-nucleotidase (dUMP), EC 3.1.3.5, 3.1.3.89
   dUMP + H2O => Deoxyuridine + Phosphate  (cytosol)
   Genes: EcSMS35_2446 or EcSMS35_2869 or EcSMS35_4921

70. deoxyuridine kinase (ATP:Deoxyuridine), EC 2.7.1.145, 2.7.1.21
   ATP + Deoxyuridine => ADP + dUMP + H+  (cytosol)
   Genes: EcSMS35_1902

71. thymidylate synthase, EC 2.1.1.45
   dUMP + 5,10-Methylenetetrahydrofolate => 7,8-Dihydrofolate + dTMP  (cytosol)
   Genes: EcSMS35_2974

72. dTMP kinase, EC 2.7.4.12, 2.7.4.13, 2.7.4.9
   ATP + dTMP <=> ADP + dTDP  (cytosol)
   Genes: EcSMS35_2029

73. nucleoside-diphosphate kinase (ATP:dTDP), EC 2.7.4.6
   ATP + dTDP <=> ADP + dTTP  (cytosol)
   Genes: EcSMS35_0518 or EcSMS35_2670

74. Nucleoside triphosphate pyrophosphorylase (dttp), EC 3.6.1.19, 3.6.1.9
   dTTP + H2O => dTMP + H+ + Diphosphate  (cytosol)
   Genes: EcSMS35_2919 or EcSMS35_2405

75. 5'-nucleotidase (dTMP), EC 3.1.3.35, 3.1.3.5, 3.1.3.89
   dTMP + H2O => Phosphate + Thymidine  (cytosol)
   Genes: EcSMS35_2446 or EcSMS35_2869 or EcSMS35_4921

76. thymidine kinase (ATP:thymidine), EC 2.7.1.145, 2.7.1.21
   ATP + Thymidine => ADP + dTMP + H+  (cytosol)
   Genes: EcSMS35_1902

77. uridylate kinase dUMP, EC 2.7.4.13, 2.7.4.4, 2.7.4.9
   ATP + dUMP <=> ADP + dUDP  (cytosol)
   Genes: EcSMS35_0182

78. nucleoside-diphosphate kinase (ATP:dUDP), EC 2.7.4.6
   ATP + dUDP <=> ADP + dUTP  (cytosol)
   Genes: EcSMS35_2670 or EcSMS35_0518

79. Nucleoside triphosphate pyrophosphorylase (dctp), EC 3.6.1.12, 3.6.1.65, 3.6.1.9
   dCTP + H2O => dCMP + H+ + Diphosphate  (cytosol)
   Genes: EcSMS35_2919 or EcSMS35_2405 or EcSMS35_1430

80. 5'-nucleotidase (dCMP), EC 3.1.3.5, 3.1.3.89
   dCMP + H2O => Deoxycytidine + Phosphate  (cytosol)
   Genes: EcSMS35_2869 or EcSMS35_2446

81. deoxycytidine deaminase, EC 3.5.4.5
   Deoxycytidine + H2O + H+ => Deoxyuridine + Ammonium  (cytosol)
   Genes: EcSMS35_2290

82. ribonucleoside-diphosphate reductase (CDP) (glutaredoxin)
   CDP + glutaredoxin (reduced) => dCDP + glutaredoxin (oxidized) + H2O  (cytosol)
   Genes: (EcSMS35_0876 and (EcSMS35_2797 and EcSMS35_2798)) or (EcSMS35_3947 and (EcSMS35_2797 and EcSMS35_2798)) or (EcSMS35_1544 and (EcSMS35_2797 and EcSMS35_2798)) or (EcSMS35_2065 and (EcSMS35_2797 and EcSMS35_2798))

83. Nucleoside triphosphate pyrophosphorylase (ctp), EC 3.6.1.65, 3.6.1.8, 3.6.1.9
   CTP + H2O => CMP + H+ + Diphosphate  (cytosol)
   Genes: EcSMS35_1430 or EcSMS35_2919

84. ribonucleoside-triphosphate reductase (CTP) (flavodoxin)
   CTP + 2 Flavodoxin reduced + 2 H+ => dCTP + 2 flavodoxin semi oxidized + H2O  (cytosol)
   Genes: (EcSMS35_0706 and EcSMS35_4364 and EcSMS35_4718 and EcSMS35_4717) or (EcSMS35_3028 and EcSMS35_4364 and EcSMS35_4718 and EcSMS35_4717) or (EcSMS35_0706 and EcSMS35_4718) or (EcSMS35_3028 and EcSMS35_4718)

85. Gp4G hydrolase
   P1,P4-Bis(5'-guanosyl) tetraphosphate + H2O => 2 GDP + 2 H+  (cytosol)
   Genes: EcSMS35_0053

86. GTP amine hydrolysis (spontaneous)
   GTP + H2O + H+ => Ammonium + XTP  (cytosol)
   Genes: none (spontaneous)

87. nucleoside-triphosphatase (XTP), EC 3.6.1
   H2O + XTP => H+ + Phosphate + XDP  (cytosol)
   Genes: EcSMS35_4944

88. Nucleoside triphosphate pyrophosphorylase (xtp), EC 3.6.1.-, 3.6.1.66
   H2O + XTP => H+ + Diphosphate + Xanthosine 5'-phosphate  (cytosol)
   Genes: EcSMS35_3096

89. guanylate cyclase, EC 4.6.1.1, 4.6.1.2
   GTP => 3',5'-Cyclic GMP + Diphosphate  (cytosol)

90. 3',5'-cyclic-nucleotide phosphodiesterase, EC 3.1.4.17, 3.1.4.35
   3',5'-Cyclic GMP + H2O => GMP + H+  (cytosol)
   Genes: EcSMS35_1684

91. nucleoside-diphosphate kinase (ATP:GDP), EC 2.7.4.6
   ATP + GDP <=> ADP + GTP  (cytosol)
   Genes: EcSMS35_0518 or EcSMS35_2670

92. nucleoside-diphosphate kinase (ATP:UDP), EC 2.7.4.6
   ATP + UDP <=> ADP + UTP  (cytosol)
   Genes: EcSMS35_0518 or EcSMS35_2670

93. Nucleoside triphosphate pyrophosphorylase (utp), EC 3.6.1.8, 3.6.1.9
   H2O + UTP => H+ + Diphosphate + UMP  (cytosol)
   Genes: EcSMS35_2919

94. ribonucleoside-triphosphate reductase (UTP) (flavodoxin)
   2 Flavodoxin reduced + 2 H+ + UTP => dUTP + 2 flavodoxin semi oxidized + H2O  (cytosol)
   Genes: (EcSMS35_0706 and EcSMS35_4364 and EcSMS35_4718 and EcSMS35_4717) or (EcSMS35_3028 and EcSMS35_4364 and EcSMS35_4718 and EcSMS35_4717) or (EcSMS35_0706 and EcSMS35_4718) or (EcSMS35_3028 and EcSMS35_4718)

95. nicotinate-nucleotide adenylyltransferase, EC 2.7.7.1, 2.7.7.18
   ATP + H+ + Nicotinate D-ribonucleotide <=> Deamino-NAD+ + Diphosphate  (cytosol)
   Genes: EcSMS35_0659

96. 5'-nucleotidase (XMP), EC 3.1.3.5
   H2O + Xanthosine 5'-phosphate => Phosphate + Xanthosine  (periplasm)
   Genes: EcSMS35_0524 or EcSMS35_4517

97. 5'-nucleotidase (IMP), EC 3.1.3.5, 3.1.3.99
   H2O + IMP => Inosine + Phosphate  (periplasm)
   Genes: EcSMS35_0524 or EcSMS35_4517

98. 5'-nucleotidase (dIMP) (periplasm)
   dIMP + H2O => Deoxyinosine + Phosphate  (periplasm)
   Genes: EcSMS35_0524 or EcSMS35_4517

99. 5'-nucleotidase (dUMP), EC 3.1.3.5, 3.1.3.89
   dUMP + H2O => Deoxyuridine + Phosphate  (periplasm)
   Genes: EcSMS35_0524 or EcSMS35_4517

100. 5'-nucleotidase (UMP), EC 3.1.3.5
   H2O + UMP => Phosphate + Uridine  (periplasm)
   Genes: EcSMS35_0524 or EcSMS35_4517

101. 5'-nucleotidase (dCMP), EC 3.1.3.5, 3.1.3.89
   dCMP + H2O => Deoxycytidine + Phosphate  (periplasm)
   Genes: EcSMS35_0524 or EcSMS35_4517

102. 5'-nucleotidase (CMP), EC 3.1.3.5, 3.1.3.91
   CMP + H2O => Cytidine + Phosphate  (cytosol)
   Genes: EcSMS35_2869

103. cytidine deaminase, EC 3.5.4.5
   Cytidine + H2O + H+ => Ammonium + Uridine  (cytosol)
   Genes: EcSMS35_2290

104. cytidine kinase (GTP), EC 2.7.1.213, 2.7.1.48
   Cytidine + GTP => CMP + GDP + H+  (cytosol)
   Genes: EcSMS35_0994

105. 5'-nucleotidase (CMP), EC 3.1.3.5, 3.1.3.91
   CMP + H2O => Cytidine + Phosphate  (periplasm)
   Genes: EcSMS35_0524 or EcSMS35_4517

106. 5'-nucleotidase (dTMP), EC 3.1.3.35, 3.1.3.5, 3.1.3.89
   dTMP + H2O => Phosphate + Thymidine  (periplasm)
   Genes: EcSMS35_0524 or EcSMS35_4517

107. 5'-nucleotidase (dAMP), EC 3.1.3.5, 3.1.3.89
   dAMP + H2O => Deoxyadenosine + Phosphate  (periplasm)
   Genes: EcSMS35_0524 or EcSMS35_4517

108. 5'-nucleotidase (AMP), EC 3.1.3.5
   AMP + H2O => Adenosine + Phosphate  (cytosol)
   Genes: EcSMS35_2869

109. Adenosine deaminase, EC 3.5.4.4
   Adenosine + H2O + H+ => Inosine + Ammonium  (cytosol)
   Genes: EcSMS35_1576

110. adenosine kinase, EC 2.7.1.20, 2.7.1.74
   Adenosine + ATP => ADP + AMP + H+  (cytosol)
   Genes: EcSMS35_0518

111. 5'-nucleotidase (AMP), EC 3.1.3.5
   AMP + H2O => Adenosine + Phosphate  (periplasm)
   Genes: EcSMS35_0524 or EcSMS35_4517

112. 5'-nucleotidase (dGMP), EC 3.1.3.5, 3.1.3.89
   dGMP + H2O => Deoxyguanosine + Phosphate  (periplasm)
   Genes: EcSMS35_0524 or EcSMS35_4517

113. 5'-nucleotidase (GMP), EC 3.1.3.5
   GMP + H2O => Guanosine + Phosphate  (periplasm)
   Genes: EcSMS35_0524 or EcSMS35_4517

114. nucleoside-triphosphatase (GTP), EC 3.6.1.15, 3.6.1.5, 3.6.5.1
   GTP + H2O => GDP + H+ + Phosphate  (cytosol)
   Genes: EcSMS35_4632

115. nucleoside-triphosphatase (GTP) (periplasm), EC 3.6.1.15, 3.6.1.5, 3.6.5.1
   GTP + H2O => GDP + H+ + Phosphate  (periplasm)
   Genes: EcSMS35_2136

116. Nucleoside triphosphate pyrophosphorylase (gtp), EC 3.6.1.-, 3.6.1.8, 3.6.1.9
   GTP + H2O => GMP + H+ + Diphosphate  (cytosol)
   Genes: EcSMS35_0104 or EcSMS35_2919

117. Nucleoside triphosphate pyrophosphorylase (atp), EC 3.6.1.8, 3.6.1.9
   ATP + H2O => AMP + H+ + Diphosphate  (cytosol)
   Genes: EcSMS35_2919

118. Nucleoside triphosphate tripolyhydrolase
   GTP + H2O => Guanosine + Inorganic triphosphate  (cytosol)
   Genes: EcSMS35_0172

119. ribonucleoside-diphosphate reductase (ADP), EC 1.17.4.1
   ADP + Reduced thioredoxin => dADP + H2O + Oxidized thioredoxin  (cytosol)
   Genes: ((EcSMS35_2385 and EcSMS35_2386) and EcSMS35_2735) or ((EcSMS35_2385 and EcSMS35_2386) and EcSMS35_4145)

120. deoxyadenylate kinase, EC 2.7.4.11, 2.7.4.13, 2.7.4.3
   ATP + dAMP <=> ADP + dADP  (cytosol)
   Genes: EcSMS35_0518

121. nucleoside-diphosphate kinase (ATP:dADP), EC 2.7.4.6
   ATP + dADP <=> ADP + dATP  (cytosol)
   Genes: EcSMS35_0518 or EcSMS35_2670

122. dATP amine hydrolysis (spontaneous)
   dATP + H2O + H+ => dITP + Ammonium  (cytosol)
   Genes: none (spontaneous)

123. nucleoside-triphosphatase (dITP)
   dITP + H2O => dIDP + H+ + Phosphate  (cytosol)
   Genes: EcSMS35_4944

124. Nucleoside triphosphate pyrophosphorylase (ditp), EC 3.6.1.-, 3.6.1.66
   dITP + H2O => dIMP + H+ + Diphosphate  (cytosol)
   Genes: EcSMS35_3096

125. 5'-nucleotidase (dIMP)
   dIMP + H2O => Deoxyinosine + Phosphate  (cytosol)
   Genes: EcSMS35_2446 or EcSMS35_2869

126. Nucleoside triphosphate pyrophosphorylase (datp), EC 3.6.1.19, 3.6.1.9
   dATP + H2O => dAMP + H+ + Diphosphate  (cytosol)
   Genes: EcSMS35_2919 or EcSMS35_1321

127. 5'-nucleotidase (dAMP), EC 3.1.3.5, 3.1.3.89
   dAMP + H2O => Deoxyadenosine + Phosphate  (cytosol)
   Genes: EcSMS35_2446 or EcSMS35_2869

128. Deoxyadenosine deaminase, EC 3.5.4.4
   Deoxyadenosine + H2O + H+ => Deoxyinosine + Ammonium  (cytosol)
   Genes: EcSMS35_1576

129. ribonucleoside-diphosphate reductase (ADP) (glutaredoxin)
   ADP + glutaredoxin (reduced) => dADP + glutaredoxin (oxidized) + H2O  (cytosol)
   Genes: (EcSMS35_2065 and (EcSMS35_2797 and EcSMS35_2798)) or (EcSMS35_3947 and (EcSMS35_2797 and EcSMS35_2798)) or (EcSMS35_1544 and (EcSMS35_2797 and EcSMS35_2798)) or (EcSMS35_0876 and (EcSMS35_2797 and EcSMS35_2798))

130. ribonucleoside-diphosphate reductase (GDP), EC 1.17.4.1
   GDP + Reduced thioredoxin => dGDP + H2O + Oxidized thioredoxin  (cytosol)
   Genes: ((EcSMS35_2385 and EcSMS35_2386) and EcSMS35_4145) or ((EcSMS35_2385 and EcSMS35_2386) and EcSMS35_2735)

131. deoxyguanylate kinase (dGMP:ATP), EC 2.7.4.12, 2.7.4.13, 2.7.4.8
   ATP + dGMP <=> ADP + dGDP  (cytosol)
   Genes: EcSMS35_3983

132. nucleoside-diphosphate kinase (ATP:dGDP), EC 2.7.4.6
   ATP + dGDP <=> ADP + dGTP  (cytosol)
   Genes: EcSMS35_0518 or EcSMS35_2670

133. Nucleoside triphosphate pyrophosphorylase (dgtp), EC 3.6.1.-, 3.6.1.19, 3.6.1.9
   dGTP + H2O => dGMP + H+ + Diphosphate  (cytosol)
   Genes: EcSMS35_0104 or EcSMS35_2919

134. 5'-nucleotidase (dGMP), EC 3.1.3.5, 3.1.3.89
   dGMP + H2O => Deoxyguanosine + Phosphate  (cytosol)
   Genes: EcSMS35_2446 or EcSMS35_2869

135. Nucleoside triphosphate tripolyhydrolase, EC 3.1.5.1
   dGTP + H2O => Deoxyguanosine + Inorganic triphosphate  (cytosol)
   Genes: EcSMS35_0172

136. ribonucleoside-diphosphate reductase (GDP) (glutaredoxin)
   GDP + glutaredoxin (reduced) => dGDP + glutaredoxin (oxidized) + H2O  (cytosol)
   Genes: (EcSMS35_0876 and (EcSMS35_2797 and EcSMS35_2798)) or (EcSMS35_3947 and (EcSMS35_2797 and EcSMS35_2798)) or (EcSMS35_2065 and (EcSMS35_2797 and EcSMS35_2798)) or (EcSMS35_1544 and (EcSMS35_2797 and EcSMS35_2798))

137. ribonucleoside-diphosphate reductase (UDP), EC 1.17.4.1
   Reduced thioredoxin + UDP => dUDP + H2O + Oxidized thioredoxin  (cytosol)
   Genes: ((EcSMS35_2385 and EcSMS35_2386) and EcSMS35_4145) or ((EcSMS35_2385 and EcSMS35_2386) and EcSMS35_2735)

138. ribonucleoside-diphosphate reductase (UDP) (glutaredoxin)
   glutaredoxin (reduced) + UDP => dUDP + glutaredoxin (oxidized) + H2O  (cytosol)
   Genes: (EcSMS35_0876 and (EcSMS35_2797 and EcSMS35_2798)) or (EcSMS35_2065 and (EcSMS35_2797 and EcSMS35_2798)) or (EcSMS35_3947 and (EcSMS35_2797 and EcSMS35_2798)) or (EcSMS35_1544 and (EcSMS35_2797 and EcSMS35_2798))

139. ribonucleoside-triphosphate reductase (ATP) (flavodoxin)
   ATP + 2 Flavodoxin reduced + 2 H+ => dATP + 2 flavodoxin semi oxidized + H2O  (cytosol)
   Genes: (EcSMS35_0706 and EcSMS35_4364 and EcSMS35_4718 and EcSMS35_4717) or (EcSMS35_3028 and EcSMS35_4364 and EcSMS35_4718 and EcSMS35_4717) or (EcSMS35_0706 and EcSMS35_4718) or (EcSMS35_3028 and EcSMS35_4718)

140. ribonucleoside-triphosphate reductase (GTP) (flavodoxin)
   2 Flavodoxin reduced + GTP + 2 H+ => dGTP + 2 flavodoxin semi oxidized + H2O  (cytosol)
   Genes: (EcSMS35_0706 and EcSMS35_4364 and EcSMS35_4718 and EcSMS35_4717) or (EcSMS35_3028 and EcSMS35_4364 and EcSMS35_4718 and EcSMS35_4717) or (EcSMS35_0706 and EcSMS35_4718) or (EcSMS35_3028 and EcSMS35_4718)

141. diguanylate cyclase
   2 GTP => cdigmp + 2 Diphosphate  (cytosol)
   Genes: EcSMS35_1657 or EcSMS35_1658

Subsystem: Nucleotide Salvage Pathway